Folate biosynthesis - Luteolibacter sp. Populi
KEGG pathway lup00790
Organism: Luteolibacter sp. Populi (Prokaryotes > Bacteria > Verrucomicrobiota > Luteolibacter)
The steps and any description are KEGG's general ones. This genome's genes are matched to them by orthology.
Only part of this genome's gene assignments is listed here.
Class: Metabolism > Metabolism of cofactors and vitamins

PreQ1 biosynthesis, GTP => 7-Aminomethyl-7-deazaguanine (module M00988, complete in this genome)
(1) GTP => Formamidopyrimidine nucleoside triphosphate. GTP + H2O <=> Formamidopyrimidine nucleoside triphosphate (R00428, EC 3.5.4.16). Catalysed by GTP cyclohydrolase IB: folE2 (ABWK72_04905).
(2) Formamidopyrimidine nucleoside triphosphate => 2,5-Diaminopyrimidine nucleoside triphosphate. Formamidopyrimidine nucleoside triphosphate + H2O <=> 2,5-Diaminopyrimidine nucleoside triphosphate + Formate (R05046, EC 3.5.4.16). Catalysed by GTP cyclohydrolase IB: folE2.
(3) 2,5-Diaminopyrimidine nucleoside triphosphate <=> 2,5-Diamino-6-(5'-triphosphoryl-3',4'-trihydroxy-2'-oxopentyl)-amino-4-oxopyrimidine (R05048, EC 3.5.4.16). Catalysed by GTP cyclohydrolase IB: folE2.
(4) 2,5-Diamino-6-(5'-triphosphoryl-3',4'-trihydroxy-2'-oxopentyl)-amino-4-oxopyrimidine => 7,8-Dihydroneopterin 3'-triphosphate. 7,8-Dihydroneopterin 3'-triphosphate + H2O <=> 2,5-Diamino-6-(5'-triphosphoryl-3',4'-trihydroxy-2'-oxopentyl)-amino-4-oxopyrimidine (R04639, EC 3.5.4.16). Catalysed by GTP cyclohydrolase IB: folE2.
(5) 7,8-Dihydroneopterin 3'-triphosphate => 6-Carboxy-5,6,7,8-tetrahydropterin. 7,8-Dihydroneopterin 3'-triphosphate + H2O <=> 6-Carboxy-5,6,7,8-tetrahydropterin + Acetaldehyde + Triphosphate (R09959, EC 4.1.2.50). Catalysed by 6-pyruvoyltetrahydropterin/6-carboxytetrahydropterin synthase: queD (ABWK72_12620).
(6) 6-Carboxy-5,6,7,8-tetrahydropterin => 7-Carboxy-7-carbaguanine. Reaction R10002.
(7) 7-Carboxy-7-carbaguanine => 7-Cyano-7-carbaguanine. 2 ATP + Ammonia + 7-Carboxy-7-carbaguanine <=> 2 AMP + 2 Diphosphate + 7-Cyano-7-carbaguanine (R09978, EC 6.3.4.20). Catalysed by 7-cyano-7-deazaguanine synthase: queC (ABWK72_12815).
(8) 7-Cyano-7-carbaguanine => 7-Aminomethyl-7-carbaguanine. 7-Aminomethyl-7-carbaguanine + 2 NADP+ <=> 7-Cyano-7-carbaguanine + 2 NADPH + 2 H+ (R07605, EC 1.7.1.13). Catalysed by 7-cyano-7-deazaguanine reductase: queF (ABWK72_12820).

Further reactions
7,8-Dihydroneopterin => 6-(Hydroxymethyl)-7,8-dihydropterin. 7,8-Dihydroneopterin <=> Glycolaldehyde + 6-(Hydroxymethyl)-7,8-dihydropterin (R03504, EC 4.1.2.25). Catalysed by 7,8-dihydroneopterin aldolase/epimerase/oxygenase: folB (ABWK72_26115).
6-(Hydroxymethyl)-7,8-dihydropterin => 6-Hydroxymethyl-7,8-dihydropterin diphosphate. ATP + 6-(Hydroxymethyl)-7,8-dihydropterin <=> AMP + 6-Hydroxymethyl-7,8-dihydropterin diphosphate (R03503, EC 2.7.6.3). Catalysed by 2-amino-4-hydroxy-6-hydroxymethyldihydropteridine diphosphokinase: folK (ABWK72_25270).
6-(Hydroxymethyl)-7,8-dihydropterin => Dihydropteroate. 6-(Hydroxymethyl)-7,8-dihydropterin + 4-Aminobenzoate <=> Dihydropteroate + H2O (R03066, EC 2.5.1.15). Catalysed by dihydropteroate synthase: folP (ABWK72_11635), folP (ABWK72_11720).
6-Hydroxymethyl-7,8-dihydropterin diphosphate => Dihydropteroate. 6-Hydroxymethyl-7,8-dihydropterin diphosphate + 4-Aminobenzoate <=> Diphosphate + Dihydropteroate (R03067, EC 2.5.1.15). Catalysed by dihydropteroate synthase: folP.
7,8-Dihydroneopterin 3'-triphosphate => 6-Pyruvoyltetrahydropterin. 7,8-Dihydroneopterin 3'-triphosphate <=> 6-Pyruvoyltetrahydropterin + Triphosphate (R04286, EC 4.2.3.12). Catalysed by 6-pyruvoyltetrahydropterin/6-carboxytetrahydropterin synthase: queD.
GTP => (8S)-3',8-Cyclo-7,8-dihydroguanosine 5'-triphosphate. GTP + S-Adenosyl-L-methionine + Reduced acceptor <=> (8S)-3',8-Cyclo-7,8-dihydroguanosine 5'-triphosphate + 5'-Deoxyadenosine + L-Methionine + Acceptor (R09394, EC 4.1.99.22). Catalysed by GTP 3',8-cyclase: moaA (ABWK72_08520).
(8S)-3',8-Cyclo-7,8-dihydroguanosine 5'-triphosphate => Precursor Z. (8S)-3',8-Cyclo-7,8-dihydroguanosine 5'-triphosphate + H2O <=> Precursor Z + Diphosphate (R11372, EC 4.6.1.17). Catalysed by cyclic pyranopterin monophosphate synthase: moaC (ABWK72_10250).
Molybdopterin => Adenylated molybdopterin. ATP + Molybdopterin <=> Diphosphate + Adenylated molybdopterin (R09726, EC 2.7.7.75). Catalysed by molybdopterin adenylyltransferase: mog (ABWK72_10255).
7,8-Dihydroneopterin => 7,8-Dihydroxanthopterin. 7,8-Dihydroneopterin + Oxygen <=> 7,8-Dihydroxanthopterin + Formate + Glycolaldehyde (R11037, EC 1.13.11.81). Catalysed by 7,8-dihydroneopterin aldolase/epimerase/oxygenase: folB.
7,8-Dihydroneopterin <=> 7,8-Dihydromonapterin (R11073, EC 5.1.99.8). Catalysed by 7,8-dihydroneopterin aldolase/epimerase/oxygenase: folB.
4a-Hydroxytetrahydrobiopterin => Dihydrobiopterin. 4a-Hydroxytetrahydrobiopterin <=> Dihydrobiopterin + H2O (R04734, EC 4.2.1.96). Catalysed by 4a-hydroxytetrahydrobiopterin dehydratase: ABWK72_18270.
Molybdoenzyme molybdenum cofactor => Guanylyl molybdenum cofactor. Molybdoenzyme molybdenum cofactor + GTP <=> Guanylyl molybdenum cofactor + Diphosphate (R11581, EC 2.7.7.77). Catalysed by molybdenum cofactor guanylyltransferase: ABWK72_26105.
Chorismate => 4-Amino-4-deoxychorismate. Chorismate + L-Glutamine <=> 4-Amino-4-deoxychorismate + L-Glutamate (R01716, EC 2.6.1.85). Catalysed by para-aminobenzoate synthetase component I: pabB (ABWK72_18185).

Modules complete in this genome
PreQ1 biosynthesis, GTP => 7-Aminomethyl-7-deazaguanine (M00988)
